MEintmetabat283Balanced (celawson87/reverseEcology): genome-scale metabolic model of an organism or community that the file does not name
File MEintmetabat283Balanced.xml in the GitHub repository celawson87/reverseEcology.

The model has 361 reactions, 493 metabolites and 221 genes. Metabolites by compartment: cytoplasm 476, extracellular 17.

Subsystems (reactions, genes):
- Glycerolipid and Glycerophospholipid Metabolism in Bacteria: 26, 3
- Recycling of Peptidoglycan Amino Acids|Protein degradation: 18, 3
- Phosphate metabolism|Glycerolipid and Glycerophospholipid Metabolism in Bacteria: 16, 2
- Isoleucine degradation|Acetyl-CoA fermentation to Butyrate|Valine degradation|n-Phenylalkanoic acid degradation|Polyhydroxybutyrate metabolism: 10, 1
- Teichoic and lipoteichoic acids biosynthesis|Methicillin resistance in Staphylococci|Teichuronic acid biosynthesis: 10, 1
- Anaerobic benzoate metabolism|Isoleucine degradation|Acetyl-CoA fermentation to Butyrate|Polyhydroxybutyrate metabolism|Fatty acid degradation regulons|Butanol Biosynthesis|Carbonate Biomineralization|n-Phenylalkanoic acid degradation|Valine degradation: 9, 2
- Isobutyryl-CoA to Propionyl-CoA Module|Isoleucine degradation|Branched chain amino acid degradation regulons: 8, 1
- Purine conversions: 8, 5
- Xanthosine utilization (xap region): 7, 1
- Coenzyme A Biosynthesis: 7, 5
- Histidine Biosynthesis: 6, 6
- Methylglyoxal Metabolism|Glycerolipid and Glycerophospholipid Metabolism in Bacteria|Entner-Doudoroff Pathway|Pyruvate metabolism II: acetyl-CoA, acetogenesis from pyruvate: 6, 2
- Reactions with no subsystem: 6, 11
- Methionine Biosynthesis: 6, 4
- Peptidoglycan Biosynthesis|Peptidoglycan Biosynthesis 2: 6, 4
- TCA Cycle: 5, 3
- Pterin metabolism|Methanopterin biosynthesis2|tRNA modification Archaea Henri|Folate Biosynthesis|Queuosine-Archaeosine Biosynthesis|Folate Biosynthesis (Phoenix Copy)|Zinc regulated enzymes|Pterin metabolism 3: 5, 1
- Common Pathway For Synthesis of Aromatic Compounds (DAHP synthase to chorismate)|Chorismate Synthesis: 4, 4
- Glycerol and Glycerol-3-phosphate Uptake and Utilization: 4, 2
- Auxin biosynthesis|Tryptophan synthesis: 4, 3
- Lysine Biosynthesis DAP Pathway: 4, 4
- De Novo Pyrimidine Synthesis|YgfZ: 4, 2
- Isobutyryl-CoA to Propionyl-CoA Module|Isoleucine degradation|Acetone Butanol Ethanol Synthesis|Acetyl-CoA fermentation to Butyrate|Valine degradation: 3, 2
- ABC transporter branched-chain amino acid (TC 3.A.1.4.1): 3, 5
- D-ribose utilization: 3, 1
- YgfZ|TCA Cycle|Succinate dehydrogenase|Serine-glyoxylate cycle: 3, 2
- Threonine and Homoserine Biosynthesis|Methionine Biosynthesis: 3, 2
- riboflavin to FAD|Riboflavin, FMN and FAD metabolism: 3, 2
- Proteorhodopsin|Carotenoids: 3, 1
- Glycolysis and Gluconeogenesis, including Archaeal enzymes|Formaldehyde assimilation: Ribulose monophosphate pathway|Glycolysis and Gluconeogenesis|Sucrose Metabolism: 3, 1
- Alanine biosynthesis|Leucine Biosynthesis|Isoleucine degradation|Aminotransferases:Aromatic Pathway and More, A work in progress|Pyruvate Alanine Serine Interconversions|Dehydrogenase complexes|Branched-Chain Amino Acid Biosynthesis|Leucine Degradation and HMG-CoA Metabolism|Methionine Salvage|Branched chain amino acid degradation regulons|Valine degradation: 3, 1
- Peptidoglycan Biosynthesis|Photorespiration (oxidative C2 cycle)|Glutamine synthetases|Peptidoglycan Biosynthesis 2|Glutamine, Glutamate, Aspartate and Asparagine Biosynthesis|Ammonia assimilation: 3, 2
- Riboflavin, FMN and FAD metabolism: 3, 2
- Aminotransferases:Aromatic Pathway and More, A work in progress|Histidine Biosynthesis|Homogentisate pathway of aromatic compound degradation: 3, 1
- Branched-Chain Amino Acid Biosynthesis|Leucine Biosynthesis: 3, 3
- Menaquinone and Phylloquinone Biosynthesis: 3, 2
- Purine Utilization|Hydantoin metabolism: 3, 2
- Sulfate assimilation|Methionine Biosynthesis: 2, 1
- Phosphate metabolism|NAD and NADP cofactor biosynthesis global: 2, 3
- Calvin-Benson cycle|Pentose phosphate pathway: 2, 1
- Purine conversions|Menaquinone Biosynthesis via Futalosine: 2, 1
- Glycine and Serine Utilization|Glycine cleavage system|Photorespiration (oxidative C2 cycle): 2, 2
- De Novo Pyrimidine Synthesis: 2, 2
- YgfZ|Histidine Biosynthesis|Zinc regulated enzymes: 2, 1
- Folate Biosynthesis|Folate Biosynthesis (Phoenix Copy)|pyrimidine conversions: 2, 1
- YgfZ|NAD and NADP cofactor biosynthesis global|NAD regulation: 2, 1
- Glycolysis and Gluconeogenesis, including Archaeal enzymes|Hexitol degradation|N-Acetyl-Galactosamine and Galactosamine Utilization|Glycolysis and Gluconeogenesis|D-Tagatose and Galactitol Utilization: 2, 1
- Threonine and Homoserine Biosynthesis: 2, 1
- Threonine and Homoserine Biosynthesis|Phenylalanine synthesis|Proline, 4-hydroxyproline uptake and utilization|Aminotransferases:Aromatic Pathway and More, A work in progress|Glutamine, Glutamate, Aspartate and Asparagine Biosynthesis: 2, 1
- Succinate dehydrogenase: 2, 2
- Arginine Biosynthesis extended|Arginine Biosynthesis: 2, 3
- polyprenyl synthesis|Nonmevalonate Branch of Isoprenoid Biosynthesis|Isoprenoid Biosynthesis: 2, 2
- Folate Biosynthesis|Folate Biosynthesis (Phoenix Copy)|YgfZ: 2, 1
- Terminal cytochrome C oxidases|Terminal cytochrome C oxidases copy: 2, 3
- Deoxyribose and Deoxynucleoside Catabolism|D-ribose utilization: 2, 1
- Glycerolipid and Glycerophospholipid Metabolism in Bacteria|Glutaredoxins|Glycerol and Glycerol-3-phosphate Uptake and Utilization: 2, 1
- Fermentations: Lactate|Acetone Butanol Ethanol Synthesis|Glycerolipid and Glycerophospholipid Metabolism in Bacteria|Fermentations: Mixed acid: 2, 1
- Pseudomonas quinolone signal PQS|Chorismate: Intermediate for synthesis of PAPA antibiotics, PABA, anthranilate, 3-hydroxyanthranilate and more.|Tryptophan synthesis: 2, 1
- Dehydrogenase complexes|TCA Cycle: 2, 1
- Experimental tye|Heme and Siroheme Biosynthesis: 2, 2
- pyrimidine conversions: 2, 2
- Deoxyribose and Deoxynucleoside Catabolism|Adenosyl nucleosidases|Purine conversions|pyrimidine conversions: 2, 1
- Riboflavin, FMN and FAD metabolism|YgfZ: 2, 1
- Peptidoglycan Biosynthesis|UDP-N-acetylmuramate from Fructose-6-phosphate Biosynthesis|Peptidoglycan Biosynthesis 2: 2, 2
- Isoleucine degradation|Valine degradation: 2, 1
- Threonine degradation|Glycine Biosynthesis: 1, 1
- Peptidoglycan Biosynthesis|UDP-N-acetylmuramate from Fructose-6-phosphate Biosynthesis|Sialic Acid Metabolism: 1, 1
- Dehydrogenase complexes|Protein degradation: 1, 3
- Dihydroxyacetone kinases: 1, 1
- Acetyl-CoA fermentation to Butyrate|n-Phenylalkanoic acid degradation|Polyhydroxybutyrate metabolism: 1, 1
- Glyoxylate bypass: 1, 1
- Dehydrogenase complexes|Glycolysis and Gluconeogenesis, including Archaeal enzymes|Glycolysis and Gluconeogenesis|Entner-Doudoroff Pathway|Serine-glyoxylate cycle: 1, 1
- High affinity phosphate transporter and control of PHO regulon|P uptake (cyanobacteria)|Phosphate metabolism: 1, 3
- Quinolinic acid and its derivatives|YgfZ|Cobalt-zinc-cadmium resistance|NAD and NADP cofactor biosynthesis global|NAD regulation: 1, 1
- Peptidoglycan Biosynthesis|Type IV pilus|Peptidoglycan Biosynthesis 2: 1, 1
- Inorganic Sulfur Assimilation|Cysteine Biosynthesis: 1, 1
- Inositol catabolism|Isobutyryl-CoA to Propionyl-CoA Module|Branched chain amino acid degradation regulons|Valine degradation: 1, 1
- Respiratory Complex I: 1, 8
- Glutamine, Glutamate, Aspartate and Asparagine Biosynthesis: 1, 2
- Peptidoglycan Biosynthesis|Poly-gamma-glutamate biosynthesis|Peptidoglycan Biosynthesis 2|Glutamine, Glutamate, Aspartate and Asparagine Biosynthesis: 1, 1
- Histidine Biosynthesis|Tryptophan synthesis: 1, 1
- Inorganic Sulfur Assimilation|Sulfate assimilation: 1, 1
- Hyperosmotic potassium uptake|Potassium homeostasis: 1, 2
- Lactose and Galactose Uptake and Utilization: 1, 1
- Alanine biosynthesis|Pyruvate Alanine Serine Interconversions: 1, 1
- Tryptophan synthesis: 1, 1
- Teichoic and lipoteichoic acids biosynthesis: 1, 1
- Calvin-Benson cycle|2-phosphoglycolate salvage|Pentose phosphate pathway: 1, 1
- Common Pathway For Synthesis of Aromatic Compounds (DAHP synthase to chorismate)|Chorismate Synthesis|Quinate degradation: 1, 1
- Biogenesis of c-type cytochromes|YgfZ|TCA Cycle|Glyoxylate bypass|Homogentisate pathway of aromatic compound degradation|Glyoxylate Synthesis|Propionate-CoA to Succinate Module|Serine-glyoxylate cycle: 1, 1
- Folate Biosynthesis|Folate Biosynthesis (Phoenix Copy)|Nucleoside triphosphate pyrophosphohydrolase MazG: 1, 1
- Pyruvate metabolism I: anaplerotic reactions, PEP|Fermentations: Mixed acid|Serine-glyoxylate cycle: 1, 2
- Phenylalanine and Tyrosine Branches from Chorismate: 1, 1
- De Novo Pyrimidine Synthesis|pyrimidine conversions: 1, 1
- Dehydrogenase complexes|Lipoic acid metabolism|Leucine Degradation and HMG-CoA Metabolism|Isoleucine degradation|Branched chain amino acid degradation regulons|Valine degradation: 1, 1
- Proline Synthesis|YgfZ|Proline, 4-hydroxyproline uptake and utilization: 1, 1
- Folate Biosynthesis|Folate Biosynthesis (Phoenix Copy)|5-FCL-like protein|One-carbon metabolism by tetrahydropterines|Serine-glyoxylate cycle: 1, 1
- Dehydrogenase complexes|TCA Cycle|Pyruvate metabolism II: acetyl-CoA, acetogenesis from pyruvate: 1, 1
- Ribosome biogenesis bacterial|tRNA modification Bacteria|rRNA modification Bacteria: 1, 3
- Common Pathway For Synthesis of Aromatic Compounds (DAHP synthase to chorismate)|Chorismate Synthesis|YgfZ: 1, 1
- Inorganic Sulfur Assimilation|Sulfate assimilation|Cysteine Biosynthesis: 1, 1
- UDP-N-acetylmuramate from Fructose-6-phosphate Biosynthesis|Sialic Acid Metabolism: 1, 1
- Ammonia assimilation: 1, 1
- Glycolysis and Gluconeogenesis, including Archaeal enzymes|Calvin-Benson cycle: 1, 1
- Peptidoglycan Biosynthesis|Methicillin resistance in Staphylococci|Peptidoglycan Biosynthesis 2: 1, 1
- Calvin-Benson cycle|Pyridoxin (Vitamin B6) Biosynthesis|Glutaredoxins|Redox-dependent regulation of nucleus processes|Glycolysis and Gluconeogenesis|Entner-Doudoroff Pathway: 1, 1
- F0F1-type ATP synthase: 1, 2
- Fructose utilization: 1, 1
- Proline Synthesis|Proline, 4-hydroxyproline uptake and utilization: 1, 1
- De Novo Pyrimidine Synthesis|Allantoin degradation|YgfZ|Zinc regulated enzymes: 1, 1
- Deoxyribose and Deoxynucleoside Catabolism|pyrimidine conversions: 1, 1
- Inositol catabolism: 1, 1
- Folate Biosynthesis|Folate Biosynthesis (Phoenix Copy)|Methanopterin biosynthesis2|Pterin metabolism 3: 1, 1
- Glycine and Serine Utilization|Serine Biosynthesis|Glycine cleavage system|Serine-glyoxylate cycle|Glycine Biosynthesis|Folate Biosynthesis|Flavohaemoglobin|Photorespiration (oxidative C2 cycle)|Folate Biosynthesis (Phoenix Copy)|5-FCL-like protein: 1, 1
- One-carbon metabolism by tetrahydropterines|Serine-glyoxylate cycle: 1, 1
- Pyruvate Alanine Serine Interconversions: 1, 1
- Nonmevalonate Branch of Isoprenoid Biosynthesis|Isoprenoid Biosynthesis: 1, 1
- Putrescine utilization pathways: 1, 1
- D-Sorbitol(D-Glucitol) and L-Sorbose Utilization|Dihydroxyacetone kinases|Ribitol, Xylitol, Arabitol, Mannitol and Sorbitol utilization: 1, 1
- Glyoxylate bypass|Glyoxylate Synthesis: 1, 1
- Folate Biosynthesis|Folate Biosynthesis (Phoenix Copy)|YgfZ|Methanopterin biosynthesis2|Pterin metabolism 3: 1, 1
- Dehydrogenase complexes|TCA Cycle|Serine-glyoxylate cycle: 1, 2
- Pentose phosphate pathway|YgfZ|De Novo Purine Biosynthesis: 1, 1
- Lipid A-Ara4N pathway ( Polymyxin resistance )|Streptococcal Hyaluronic Acid Capsule|Sucrose Metabolism|Teichuronic acid biosynthesis: 1, 1
- De Novo Pyrimidine Synthesis|Macromolecular synthesis operon: 1, 2
- Glu-tRNA(Gln) transamidation|tRNA aminoacylation|Heme and Siroheme Biosynthesis: 1, 1
- cAMP signaling in bacteria|Stringent Response, (p)ppGpp metabolism|Purine conversions: 1, 1
- Folate Biosynthesis|Folate Biosynthesis (Phoenix Copy)|Chorismate: Intermediate for synthesis of PAPA antibiotics, PABA, anthranilate, 3-hydroxyanthranilate and more.|Tryptophan synthesis: 1, 1
- Methionine Biosynthesis|Methionine Degradation: 1, 1
- Deoxyribose and Deoxynucleoside Catabolism: 1, 1
- Folate transporters|5-FCL-like protein|One-carbon metabolism by tetrahydropterines: 1, 1
- Glycine and Serine Utilization|Glycine cleavage system|Photorespiration (oxidative C2 cycle)|YgfZ: 1, 2
- Thioredoxin-disulfide reductase|Glycine reductase, sarcosine reductase and betaine reductase|pyrimidine conversions|Wyeosine-MimG Biosynthesis: 1, 1
- Polyamine Metabolism|Putrescine utilization pathways: 1, 3
- Biotin biosynthesis: 1, 1
- Thiamin biosynthesis: 1, 1
- Folate Biosynthesis|Folate Biosynthesis (Phoenix Copy)|Folate transporters|5-FCL-like protein|One-carbon metabolism by tetrahydropterines|Serine-glyoxylate cycle: 1, 2
- NAD and NADP cofactor biosynthesis global|NAD regulation: 1, 1
- Arginine Deiminase Pathway|Arginine Biosynthesis extended|Arginine Biosynthesis|Arginine and Ornithine Degradation: 1, 1
- Alginate metabolism|Mannose Metabolism|Perosamine Synthesis Vibrio: 1, 2
- Glycolysis and Gluconeogenesis, including Archaeal enzymes|Calvin-Benson cycle|YgfZ|Glycolysis and Gluconeogenesis|Entner-Doudoroff Pathway: 1, 1
- Glycolysis and Gluconeogenesis, including Archaeal enzymes|Calvin-Benson cycle|MLST|Dihydroxyacetone kinases|Glycolysis and Gluconeogenesis: 1, 1
- Glycine and Serine Utilization|Serine Biosynthesis: 1, 2
- HPr catabolite repression system: 1, 1
- Peptide methionine sulfoxide reductase: 1, 1
- Polyamine Metabolism|Arginine and Ornithine Degradation: 1, 1